One subsystem of KBase model GCF_000146165.2, a genome-scale metabolic model of Shewanella oneidensis MR-1: 21 reactions and 27 genes.
The model file names no subsystems; reactions are grouped by the subsystem or pathway that their identifiers have in BiGG, VMH, KEGG or MetaCyc, so a group may be only a fragment of its pathway.

1. ATP:L-aspartate 4-phosphotransferase, EC 2.7.2.4
   ATP + L-Aspartate <-> ADP + 4-Phospho-L-aspartate  (cytosol)
   Genes: SO_4055 and SO_3415 and SO_3986 and SO_3427

2. L-Aspartate-4-semialdehyde:NADP+ oxidoreductase (phosphorylating), EC 1.2.1.11
   NADPH + H+ + 4-Phospho-L-aspartate -> NADP + Phosphate + L-Aspartate4-semialdehyde  (cytosol)
   Genes: SO_3070

3. L-Homoserine:NAD+ oxidoreductase, EC 1.1.1.3
   NAD + L-Homoserine <-> NADH + H+ + L-Aspartate4-semialdehyde  (cytosol)
   Genes: SO_4055 and SO_3415

4. L-Homoserine:NADP+ oxidoreductase, EC 1.1.1.3
   NADP + L-Homoserine <-> NADPH + H+ + L-Aspartate4-semialdehyde  (cytosol)
   Genes: SO_4055 and SO_3415

5. ATP:(R)-glycerate 3-phosphotransferase, EC 2.7.1.31
   ATP + Glycerate <-> ADP + H+ + 3-Phosphoglycerate  (cytosol)
   Genes: SO_0505 and SO_1770

6. 3-Phospho-D-glycerate:NAD+ 2-oxidoreductase, EC 1.1.1.95
   NAD + 3-Phosphoglycerate <-> NADH + H+ + 3-Phosphonooxypyruvate  (cytosol)
   Genes: SO_0585 and SO_3631 and SO_0862

7. 3-Phosphoserine:2-oxoglutarate aminotransferase, EC 2.6.1.52
   2-Oxoglutarate + phosphoserine <-> L-Glutamate + 3-Phosphonooxypyruvate  (cytosol)
   Genes: SO_2410

8. ATP:L-homoserine O-phosphotransferase, EC 2.7.1.39
   ATP + L-Homoserine <-> ADP + H+ + O-Phospho-L-homoserine  (cytosol)
   Genes: SO_3414

9. O-phospho-L-homoserine phosphate-lyase (adding water;L-threonine-forming), EC 4.2.3.1, 4.2.99.2
   H2O + O-Phospho-L-homoserine -> Phosphate + L-Threonine  (cytosol)
   Genes: SO_3413

10. L-threonine ammonia-lyase (2-oxobutanoate-forming), EC 4.3.1.19
   L-Threonine -> NH3 + 2-Oxobutyrate  (cytosol)
   Genes: SO_4344

11. L-Threonine:NAD+ oxidoreductase, EC 1.1.1.103
   NAD + L-Threonine <-> NADH + H+ + L-2-Amino-acetoacetate  (cytosol)
   Genes: SO_4673

12. Acetyl-CoA:glycine C-acetyltransferase, EC 2.3.1.29
   Acetyl-CoA + Glycine <-> CoA + L-2-Amino-acetoacetate  (cytosol)
   Genes: SO_4674

13. L-threonine acetaldehyde-lyase (glycine-forming), EC 4.1.2.5
   L-Threonine <-> Glycine + Acetaldehyde  (cytosol)
   Genes: SO_3338

14. 5,10-Methylenetetrahydrofolate:glycine hydroxymethyltransferase, EC 2.1.2.1
   H2O + Glycine + 5-10-Methylenetetrahydrofolate <-> L-Serine + Tetrahydrofolate  (cytosol)
   Genes: SO_3471

15. L-serine ammonia-lyase, EC 4.2.1.13, 4.3.1.17, 4.3.1.19
   L-Serine -> NH3 + Pyruvate  (cytosol)
   Genes: SO_2248

16. L-Serine:pyruvate aminotransferase, EC 2.6.1.51
   Pyruvate + L-Serine <-> L-Alanine + Hydroxypyruvate  (cytosol)
   Genes: SO_4343

17. L-serine hydro-lyase [adding 1-C-(indol-3-yl)glycerol 3-phosphate; L-tryptophan and glyceraldehyde-3-phosphate-forming], EC 4.2.1.20
   L-Serine + Indoleglycerol phosphate -> H2O + L-Tryptophan + Glyceraldehyde3-phosphate  (cytosol)
   Genes: SO_3024 and SO_3023

18. S-aminomethyldihydrolipoylprotein:(6S)-tetrahydrofolate aminomethyltransferase (ammonia-forming), EC 2.1.2.10
   Tetrahydrofolate + S-Aminomethyldihydrolipoylprotein -> NH3 + 5-10-Methylenetetrahydrofolate + Dihydrolipolprotein  (cytosol)
   Genes: SO_0779 and SO_0780

19. dihydrolipoylprotein:NAD+ oxidoreductase, EC 1.8.1.4
   NAD + Dihydrolipolprotein <-> NADH + H+ + Lipoylprotein  (cytosol)
   Genes: SO_0426 or (SO_0781 and SO_0780) or SO_0780

20. glycine:lipoylprotein oxidoreductase (decarboxylating and acceptor-aminomethylating), EC 1.4.4.2
   Glycine + H+ + Lipoylprotein -> CO2 + S-Aminomethyldihydrolipoylprotein  (cytosol)
   Genes: SO_0781

21. O-phospho-L-serine phosphohydrolase, EC 3.1.3.3
   H2O + phosphoserine -> Phosphate + L-Serine  (cytosol)
   Genes: SO_1223

Subsystem: Glycine, serine and threonine metabolism